CoA synthesis in Escherichia coli 0 1304
Subsystem of AGORA2 Escherichia coli 0 1304, a genome-scale metabolic model of Escherichia coli 0 1304, version 2.01. It holds 13 reactions and 12 genes.

1. ATP:Pantothenate 4-Phosphotransferase (r0578), EC 2.7.1.33
   ATP + pantetheine <=> ADP + H+ + Pantetheine 4-phosphate  (cytosol)
   Genes: 1005441.3.5005_7.peg

2. Phosphopantetheine Adenylyltransferase (Ec 2.7.7.3) (PTPAT)
   ATP + H+ + Pantetheine 4-phosphate => Dephospho-CoA + Diphosphate  (cytosol)
   Genes: 1005441.3.4582_15.peg

3. Dephospho Coenzyme A Kinase (DPCOAK), EC 2.7.1.24
   ATP + Dephospho-CoA => ADP + CoA + H+  (cytosol)
   Genes: 1005441.3.224_12.peg

4. 2 dehydropantoate formaldehyde lyase 3 methyl 2 oxobutanoate forming (2DHPL)
   2-Dehydropantoate <=> 3-methyl-2-oxobutanoate + formaldehyde  (cytosol)
   Genes: BD88_RS01765

5. 3-methyl-2-oxobutanoate hydroxymethyltransferase (MOHMT), EC 2.1.2.11
   3-methyl-2-oxobutanoate + H2O + 5,10-Methylenetetrahydrofolate => 2-Dehydropantoate + 5,6,7,8-Tetrahydrofolate  (cytosol)
   Genes: 1005441.3.257.peg

6. 2-dehydropantoate 2-reductase (DPR), EC 1.1.1.169
   2-Dehydropantoate + H+ + NADPH => NADP+ + (R)-Pantoate  (cytosol)
   Genes: 1005441.3.618.peg

7. pantothenate synthase (PANTS), EC 6.3.2.1
   beta-alanine + ATP + (R)-Pantoate => AMP + H+ + (R)-Pantothenate + Diphosphate  (cytosol)
   Genes: 1005441.3.256.peg

8. Pantothenate Kinase (PNTK), EC 2.7.1.33
   ATP + (R)-Pantothenate => D-4-Phosphopantothenate + ADP + H+  (cytosol)
   Genes: 1005441.3.5005_7.peg

9. Phosphopantothenate-Cysteine Ligase (PPNCL3), EC 6.3.2.-, 6.3.2.5
   D-4-Phosphopantothenate + ATP + L-cysteine => N-((R)-4-Phosphopantothenoyl)-L-cysteine + AMP + H+ + Diphosphate  (cytosol)
   Genes: BD88_RS03835

10. Phosphopantothenoylcysteine Decarboxylase (PPCDC), EC 4.1.1.36
   N-((R)-4-Phosphopantothenoyl)-L-cysteine + H+ => CO2 + Pantetheine 4-phosphate  (cytosol)
   Genes: 1005441.3.4587.peg

11. (R)-4-Phosphopantothenate:L-Cysteine Ligase Ec:6.3.2.5 (r0671)
   D-4-Phosphopantothenate + CTP + L-cysteine => N-((R)-4-Phosphopantothenoyl)-L-cysteine + CMP + H+ + Diphosphate  (cytosol)
   Genes: 1005441.3.4587.peg

12. acyl-carrier protein synthase (ACPS1), EC 2.7.8.7
   apoprotein + CoA => acyl carrier protein + H+ + adenosine 3,5-bismonophosphate(4-)  (cytosol)
   Genes: BD88_RS09090 or BD88_RS19055

13. [acyl-carrier-protein] phosphodiesterase (ACPpds), EC 3.1.4.14
   acyl carrier protein + H2O => apoprotein + H+ + Pantetheine 4-phosphate  (cytosol)
   Genes: BD88_RS22730

Genes: BD88_RS01765, BD88_RS09090, BD88_RS19055, BD88_RS22730, 1005441.3.224_12.peg, 1005441.3.618.peg, 1005441.3.257.peg, 1005441.3.256.peg, 1005441.3.5005_7.peg, 1005441.3.4587.peg, BD88_RS03835, 1005441.3.4582_15.peg